Metabolic pathways - Rhizobium rosettiformans (part 2 of 9)
KEGG pathway rros01100
Organism: Rhizobium rosettiformans (Prokaryotes > Bacteria > Alphaproteobacteria > Rhizobium)
Projected from a reference pathway through KEGG orthologs, so not all of it need apply to this organism.
Only part of this genome's gene assignments is listed here.

C5 isoprenoid biosynthesis, non-mevalonate pathway (module M00096, complete in this genome):
5. 2-Phospho-4-(cytidine 5'-diphospho)-2-C-methyl-D-erythritol <=> 2-C-Methyl-D-erythritol 2,4-cyclodiphosphate. 2-Phospho-4-(cytidine 5'-diphospho)-2-C-methyl-D-erythritol <=> 2-C-Methyl-D-erythritol 2,4-cyclodiphosphate + CMP (R05637, EC 4.6.1.12). Catalysed by 2-C-methyl-D-erythritol 4-phosphate cytidylyltransferase / 2-C-methyl-D-erythritol 2,4-cyclodiphosphate synthase: D4A92_17205.
6. 2-C-Methyl-D-erythritol 2,4-cyclodiphosphate <=> 1-Hydroxy-2-methyl-2-butenyl 4-diphosphate. 2-C-Methyl-D-erythritol 2,4-cyclodiphosphate + 2 Reduced ferredoxin <=> 1-Hydroxy-2-methyl-2-butenyl 4-diphosphate + H2O + 2 Oxidized ferredoxin (R08689, EC 1.17.7.1). Catalysed by (E)-4-hydroxy-3-methylbut-2-enyl-diphosphate synthase: D4A92_05090. Alternatively: 1-Hydroxy-2-methyl-2-butenyl 4-diphosphate + H2O + Oxidized flavodoxin <=> 2-C-Methyl-D-erythritol 2,4-cyclodiphosphate + Reduced flavodoxin (R10859, EC 1.17.7.3). Catalysed by (E)-4-hydroxy-3-methylbut-2-enyl-diphosphate synthase: D4A92_05090.
7. 1-Hydroxy-2-methyl-2-butenyl 4-diphosphate <=> Isopentenyl diphosphate. 1-Hydroxy-2-methyl-2-butenyl 4-diphosphate + 2 Reduced ferredoxin + 2 H+ <=> Isopentenyl diphosphate + 2 Oxidized ferredoxin + H2O (R05884, EC 1.17.7.4). Catalysed by 4-hydroxy-3-methylbut-2-en-1-yl diphosphate reductase: ispH (D4A92_12340).
8. Isopentenyl diphosphate <=> Dimethylallyl diphosphate (R01123, EC 5.3.3.2). Catalysed by isopentenyl-diphosphate Delta-isomerase: D4A92_02680.

Shikimate pathway, phosphoenolpyruvate + erythrose-4P => chorismate (module M00022, complete in this genome):
1. Phosphoenolpyruvate + D-Erythrose 4-phosphate <=> 2-Dehydro-3-deoxy-D-arabino-heptonate 7-phosphate. Phosphoenolpyruvate + D-Erythrose 4-phosphate + H2O <=> 2-Dehydro-3-deoxy-D-arabino-heptonate 7-phosphate + Orthophosphate (R01826, EC 2.5.1.54). Catalysed by 3-deoxy-7-phosphoheptulonate synthase: D4A92_18580.
2. 2-Dehydro-3-deoxy-D-arabino-heptonate 7-phosphate <=> 3-Dehydroquinate. 2-Dehydro-3-deoxy-D-arabino-heptonate 7-phosphate <=> 3-Dehydroquinate + Orthophosphate (R03083, EC 4.2.3.4). Catalysed by 3-dehydroquinate synthase: D4A92_04445.
3. 3-Dehydroquinate <=> 3-Dehydroshikimate. 3-Dehydroquinate <=> 3-Dehydroshikimate + H2O (R03084, EC 4.2.1.10). Catalysed by 3-dehydroquinate dehydratase II: aroQ (D4A92_15510).
4. 3-Dehydroshikimate <=> Shikimate. Shikimate + NADP+ <=> 3-Dehydroshikimate + NADPH + H+ (R02413, EC 1.1.1.25). Catalysed by shikimate dehydrogenase: D4A92_06010.
5. Shikimate <=> Shikimate 3-phosphate. ATP + Shikimate <=> ADP + Shikimate 3-phosphate (R02412, EC 2.7.1.71). Catalysed by shikimate kinase: D4A92_04450.
6. Shikimate 3-phosphate <=> 5-O-(1-Carboxyvinyl)-3-phosphoshikimate. Phosphoenolpyruvate + Shikimate 3-phosphate <=> Orthophosphate + 5-O-(1-Carboxyvinyl)-3-phosphoshikimate (R03460, EC 2.5.1.19). Catalysed by 3-phosphoshikimate 1-carboxyvinyltransferase: D4A92_11740.
7. 5-O-(1-Carboxyvinyl)-3-phosphoshikimate <=> Chorismate. 5-O-(1-Carboxyvinyl)-3-phosphoshikimate <=> Chorismate + Orthophosphate (R01714, EC 4.2.3.5). Catalysed by chorismate synthase: D4A92_12205.

UDP-MurNAc biosynthesis, Fru-6P => UDP-MurNAc (module M00995, complete in this genome):
1. D-Fructose 6-phosphate <=> D-Glucosamine 6-phosphate. L-Glutamine + D-Fructose 6-phosphate <=> L-Glutamate + D-Glucosamine 6-phosphate (R00768, EC 2.6.1.16). Catalysed by glutamine---fructose-6-phosphate transaminase (isomerizing): D4A92_02395, glmS (D4A92_17515), glmS (D4A92_23305).
2. D-Glucosamine 6-phosphate <=> alpha-D-Glucosamine 1-phosphate. alpha-D-Glucosamine 1-phosphate <=> D-Glucosamine 6-phosphate (R02060, EC 5.4.2.10). Catalysed by phosphoglucosamine mutase: D4A92_00710.
3. alpha-D-Glucosamine 1-phosphate <=> N-Acetyl-alpha-D-glucosamine 1-phosphate. Acetyl-CoA + alpha-D-Glucosamine 1-phosphate <=> CoA + N-Acetyl-alpha-D-glucosamine 1-phosphate (R05332, EC 2.3.1.157). Catalysed by bifunctional UDP-N-acetylglucosamine pyrophosphorylase / glucosamine-1-phosphate N-acetyltransferase: glmU (D4A92_17520).
4. N-Acetyl-alpha-D-glucosamine 1-phosphate <=> UDP-N-acetyl-alpha-D-glucosamine. UTP + N-Acetyl-alpha-D-glucosamine 1-phosphate <=> Diphosphate + UDP-N-acetyl-alpha-D-glucosamine (R00416, EC 2.7.7.23). Catalysed by bifunctional UDP-N-acetylglucosamine pyrophosphorylase / glucosamine-1-phosphate N-acetyltransferase: glmU.
5. UDP-N-acetyl-alpha-D-glucosamine <=> UDP-N-acetyl-3-(1-carboxyvinyl)-D-glucosamine. Phosphoenolpyruvate + UDP-N-acetyl-alpha-D-glucosamine <=> UDP-N-acetyl-3-(1-carboxyvinyl)-D-glucosamine + Orthophosphate (R00660, EC 2.5.1.7). Catalysed by UDP-N-acetylglucosamine 1-carboxyvinyltransferase: murA (D4A92_09325).
6. UDP-N-acetyl-3-(1-carboxyvinyl)-D-glucosamine <=> UDP-N-acetylmuramate. UDP-N-acetylmuramate + NAD+ <=> UDP-N-acetyl-3-(1-carboxyvinyl)-D-glucosamine + NADH + H+ (R03191, EC 1.3.1.98). Catalysed by UDP-N-acetylmuramate dehydrogenase: D4A92_19265. Alternatively: UDP-N-acetylmuramate + NADP+ <=> UDP-N-acetyl-3-(1-carboxyvinyl)-D-glucosamine + NADPH + H+ (R03192, EC 1.3.1.98). Catalysed by UDP-N-acetylmuramate dehydrogenase: D4A92_19265.

Tryptophan biosynthesis, chorismate => tryptophan (module M00023, complete in this genome):
1. Chorismate <=> Anthranilate. Chorismate + Ammonia <=> Anthranilate + Pyruvate + H2O (R00985, EC 4.1.3.27). Catalysed by anthranilate synthase: D4A92_20750. Alternatively: Chorismate + L-Glutamine <=> Anthranilate + Pyruvate + L-Glutamate (R00986, EC 4.1.3.27). Catalysed by anthranilate synthase: D4A92_20750.
2. Anthranilate <=> N-(5-Phospho-D-ribosyl)anthranilate. N-(5-Phospho-D-ribosyl)anthranilate + Diphosphate <=> Anthranilate + 5-Phospho-alpha-D-ribose 1-diphosphate (R01073, EC 2.4.2.18). Catalysed by anthranilate phosphoribosyltransferase: trpD (D4A92_17100).
3. N-(5-Phospho-D-ribosyl)anthranilate <=> 1-(2-Carboxyphenylamino)-1-deoxy-D-ribulose 5-phosphate (R03509, EC 5.3.1.24). Catalysed by phosphoribosylanthranilate isomerase: D4A92_06080.
4. 1-(2-Carboxyphenylamino)-1-deoxy-D-ribulose 5-phosphate <=> Indoleglycerol phosphate. 1-(2-Carboxyphenylamino)-1-deoxy-D-ribulose 5-phosphate <=> Indoleglycerol phosphate + CO2 + H2O (R03508, EC 4.1.1.48). Catalysed by indole-3-glycerol phosphate synthase: trpC (D4A92_17095).
5. Indoleglycerol phosphate <=> L-Tryptophan. L-Serine + Indoleglycerol phosphate <=> L-Tryptophan + D-Glyceraldehyde 3-phosphate + H2O (R02722, EC 4.2.1.20). Catalysed by tryptophan synthase alpha chain: D4A92_06090; tryptophan synthase beta chain: trpB (D4A92_06085).

Pyrimidine degradation, uracil => beta-alanine, thymine => 3-aminoisobutanoate (module M00046, complete in this genome):
1. Uracil <=> 5,6-Dihydrouracil. 5,6-Dihydrouracil + NAD+ <=> Uracil + NADH + H+ (R00977, EC 1.3.1.1). Catalysed by dihydropyrimidine dehydrogenase (NAD+) subunit PreT: D4A92_21290; dihydropyrimidine dehydrogenase (NAD+) subunit PreA: preA (D4A92_21295).
2. 5,6-Dihydrouracil <=> 3-Ureidopropionate. 5,6-Dihydrouracil + H2O <=> 3-Ureidopropionate (R02269, EC 3.5.2.2). Catalysed by dihydropyrimidinase: hydA (D4A92_07740), hydA (D4A92_21335).
3. 3-Ureidopropionate <=> beta-Alanine. 3-Ureidopropionate + H2O <=> beta-Alanine + CO2 + Ammonia (R00905, EC 3.5.1.6). Catalysed by beta-ureidopropionase / N-carbamoyl-L-amino-acid hydrolase: D4A92_21320.
4. New starting compound: Thymine <=> (R)-5,6-Dihydrothymine. (R)-5,6-Dihydrothymine + NAD+ <=> Thymine + NADH + H+ (R11026, EC 1.3.1.1). Catalysed by dihydropyrimidine dehydrogenase (NAD+) subunit PreT: D4A92_21290; dihydropyrimidine dehydrogenase (NAD+) subunit PreA: preA.
5. (R)-5,6-Dihydrothymine <=> (R)-3-Ureidoisobutyrate. (R)-5,6-Dihydrothymine + H2O <=> (R)-3-Ureidoisobutyrate (R03055, EC 3.5.2.2). Catalysed by dihydropyrimidinase: hydA.
6. (R)-3-Ureidoisobutyrate <=> (R)-3-Amino-2-methylpropanoate. (R)-3-Ureidoisobutyrate + H2O <=> (R)-3-Amino-2-methylpropanoate + CO2 + Ammonia (R04666, EC 3.5.1.6). Catalysed by beta-ureidopropionase / N-carbamoyl-L-amino-acid hydrolase: D4A92_21320.

Glyoxylate cycle (module M00012, complete in this genome):
1. Acetyl-CoA + Oxaloacetate <=> Citrate. Reaction R00351 (D4A92_03090, gltA), as in step 1 of module M00009.
2. Citrate <=> cis-Aconitate. Reaction R01325 (acnA), as in step 2 of module M00009.
3. cis-Aconitate <=> Isocitrate. Reaction R01900 (acnA), as in step 2 of module M00009.
4. Isocitrate <=> Glyoxylate. Isocitrate <=> Succinate + Glyoxylate (R00479, EC 4.1.3.1). Catalysed by isocitrate/methylisocitrate lyase: D4A92_10500.
5. Acetyl-CoA + Glyoxylate <=> (S)-Malate. (S)-Malate + CoA <=> Acetyl-CoA + H2O + Glyoxylate (R00472, EC 2.3.3.9). Catalysed by malate synthase: D4A92_06235.
6. (S)-Malate <=> Oxaloacetate. Reaction R00342 (mdh), as in step 10 of module M00009.

Threonine biosynthesis, aspartate => homoserine => threonine (module M00018, complete in this genome):
1. L-Aspartate <=> 4-Phospho-L-aspartate. Reaction R00480 (D4A92_04085), as in step 1 of module M00016.
2. 4-Phospho-L-aspartate <=> L-Aspartate 4-semialdehyde. Reaction R02291 (D4A92_05860), as in step 2 of module M00016.
3. L-Aspartate 4-semialdehyde <=> L-Homoserine. L-Homoserine + NAD+ <=> L-Aspartate 4-semialdehyde + NADH + H+ (R01773, EC 1.1.1.3). Catalysed by homoserine dehydrogenase: D4A92_16675. Alternatively: L-Homoserine + NADP+ <=> L-Aspartate 4-semialdehyde + NADPH + H+ (R01775, EC 1.1.1.3). Catalysed by homoserine dehydrogenase: D4A92_16675.
4. L-Homoserine <=> O-Phospho-L-homoserine. ATP + L-Homoserine <=> ADP + O-Phospho-L-homoserine (R01771, EC 2.7.1.39). Catalysed by homoserine kinase type II: D4A92_12355.
5. O-Phospho-L-homoserine <=> L-Threonine. O-Phospho-L-homoserine + H2O <=> L-Threonine + Orthophosphate (R01466, EC 4.2.3.1). Catalysed by threonine synthase: D4A92_12400.

Lycopene biosynthesis, geranylgeranyl-PP => lycopene (module M00097, complete in this genome):
1. Geranylgeranyl diphosphate <=> Prephytoene diphosphate. 2 Geranylgeranyl diphosphate <=> Diphosphate + Prephytoene diphosphate (R02065, EC 2.5.1.32). Catalysed by 15-cis-phytoene synthase: D4A92_02605, D4A92_16310.
2. Prephytoene diphosphate <=> 15-cis-Phytoene. Prephytoene diphosphate <=> Diphosphate + 15-cis-Phytoene (R04218, EC 2.5.1.32). Catalysed by 15-cis-phytoene synthase: D4A92_02605, D4A92_16310.
3. 15-cis-Phytoene <=> 15,9'-dicis-Phytofluene. Reaction R09653.
4. 15,9'-dicis-Phytofluene <=> 9,15,9'-tricis-zeta-Carotene. Reaction R09654.
5. 9,15,9'-tricis-zeta-Carotene <=> 9,9'-dicis-zeta-Carotene. Reaction R09655.
6. 9,9'-dicis-zeta-Carotene <=> 7,9,9'-tricis-Neurosporene. Reaction R09656.
7. 7,9,9'-tricis-Neurosporene <=> 7,9,7',9'-tetracis-Lycopene. Reaction R09658.
8. 7,9,7',9'-tetracis-Lycopene <=> Lycopene. Reaction R07512.
9. From the product of step 2: 15-cis-Phytoene <=> all-trans-Phytofluene. 15-cis-Phytoene + Acceptor <=> all-trans-Phytofluene + Reduced acceptor (R09692, EC 1.3.99.28, 1.3.99.29, 1.3.99.31). Catalysed by phytoene desaturase: D4A92_02600.
10. all-trans-Phytofluene <=> all-trans-zeta-Carotene. all-trans-Phytofluene + Acceptor <=> all-trans-zeta-Carotene + Reduced acceptor (R04787, EC 1.3.99.28, 1.3.99.29, 1.3.99.31). Catalysed by phytoene desaturase: D4A92_02600.
11. all-trans-zeta-Carotene <=> all-trans-Neurosporene. all-trans-zeta-Carotene + Reduced acceptor + Oxygen <=> all-trans-Neurosporene + 2 H2O + Acceptor (R04798, EC 1.3.99.26, 1.3.99.28, 1.3.99.31). Catalysed by phytoene desaturase: D4A92_02600.
12. all-trans-Neurosporene <=> Lycopene. all-trans-Neurosporene + Reduced acceptor + Oxygen <=> Lycopene + Acceptor + 2 H2O (R04800, EC 1.3.99.26, 1.3.99.31). Catalysed by phytoene desaturase: D4A92_02600.

Trehalose biosynthesis, D-glucose-1P => trehalose (module M00565, complete in this genome):
1. D-Glucose 1-phosphate <=> ADP-glucose. ATP + D-Glucose 1-phosphate <=> Diphosphate + ADP-glucose (R00948, EC 2.7.7.27). Catalysed by glucose-1-phosphate adenylyltransferase: glgC (D4A92_01170).
2. ADP-glucose <=> Amylose. ADP-glucose + Amylose <=> ADP + Amylose (R02421, EC 2.4.1.21). Catalysed by starch synthase: glgA (D4A92_01175), glgA (D4A92_10065).
3. Amylose <=> Starch (R02110, EC 2.4.1.18). Catalysed by 1,4-alpha-glucan branching enzyme: glgB (D4A92_01165).
4. Starch <=> Maltodextrin. Starch + n H2O <=> (n+1) Maltodextrin (R11261, EC 3.2.1.68). Catalysed by isoamylase: glgX (D4A92_03575).
5. Maltodextrin <=> 1-alpha-D-[(1->4)-alpha-D-Glucosyl](n-1)-alpha-D-glucopyranoside (R01824, EC 5.4.99.15). Catalysed by (1->4)-alpha-D-glucan 1-alpha-D-glucosylmutase: treY (D4A92_02090).
6. 1-alpha-D-[(1->4)-alpha-D-Glucosyl](n-1)-alpha-D-glucopyranoside <=> alpha,alpha-Trehalose. 1-alpha-D-[(1->4)-alpha-D-Glucosyl](n-1)-alpha-D-glucopyranoside + H2O <=> alpha,alpha-Trehalose + Maltodextrin (R11256, EC 3.2.1.141). Catalysed by maltooligosyltrehalose trehalohydrolase: treZ (D4A92_02805), treZ (D4A92_10020).

Betaine degradation, bacteria, betaine => pyruvate (module M00975, complete in this genome):
1. Betaine <=> N,N-Dimethylglycine. Betaine + NADH + H+ + Oxygen <=> N,N-Dimethylglycine + NAD+ + Formaldehyde + H2O (R13016, EC 1.14.13.251). Catalysed by glycine betaine monooxygenase A: D4A92_11945; glycine betaine monooxygenase B: D4A92_11950.
2. N,N-Dimethylglycine <=> Sarcosine. N,N-Dimethylglycine + Tetrahydrofolate + Electron-transferring flavoprotein <=> Sarcosine + 5,10-Methylenetetrahydrofolate + Reduced electron-transferring flavoprotein (R01565, EC 1.5.8.4). Catalysed by dimethylglycine dehydrogenase: D4A92_00005.
3. Sarcosine <=> Glycine. Sarcosine + H2O + Oxygen <=> Glycine + Formaldehyde + Hydrogen peroxide (R00610, EC 1.5.3.1). Catalysed by sarcosine oxidase, subunit alpha: D4A92_01240; sarcosine oxidase, subunit beta: D4A92_01250; sarcosine oxidase, subunit delta: D4A92_01245; sarcosine oxidase, subunit gamma: soxG (D4A92_01235). Alternatively: Sarcosine + Tetrahydrofolate + Oxygen <=> Glycine + 5,10-Methylenetetrahydrofolate + Hydrogen peroxide (R12967, EC 1.5.3.24). Catalysed by sarcosine oxidase, subunit alpha: D4A92_01240; sarcosine oxidase, subunit beta: D4A92_01250; sarcosine oxidase, subunit delta: D4A92_01245; sarcosine oxidase, subunit gamma: soxG.
4. Glycine <=> L-Serine. 5,10-Methylenetetrahydrofolate + Glycine + H2O <=> Tetrahydrofolate + L-Serine (R00945, EC 2.1.2.1). Catalysed by glycine hydroxymethyltransferase: D4A92_14815.
5. L-Serine <=> Pyruvate. L-Serine <=> Pyruvate + Ammonia (R00220, EC 4.3.1.17, 4.3.1.19). Catalysed by L-serine dehydratase: D4A92_17830; threonine dehydratase: ilvA (D4A92_16050); L-serine/L-threonine ammonia-lyase: D4A92_05515.

Adenine ribonucleotide degradation, AMP => Urate (module M00958, complete in this genome):
1. AMP <=> IMP. Reaction R00181.
2. IMP <=> Inosine. IMP + H2O <=> Inosine + Orthophosphate (R01126, EC 3.1.3.5). Catalysed by 5'/3'-nucleotidase: surE (D4A92_16275); 5'-nucleotidase / UDP-sugar diphosphatase: D4A92_00990.
3. From the substrate of step 1: AMP <=> Adenosine. AMP + H2O <=> Adenosine + Orthophosphate (R00183, EC 3.1.3.5). Catalysed by 5'/3'-nucleotidase: surE; 5'-nucleotidase / UDP-sugar diphosphatase: D4A92_00990.
4. Adenosine <=> Inosine. Adenosine + H2O <=> Inosine + Ammonia (R01560, EC 3.5.4.4). Catalysed by adenosine deaminase: D4A92_07470; purine-nucleoside/S-methyl-5'-thioadenosine phosphorylase / adenosine deaminase: pgeF (D4A92_20255).
5. Inosine <=> Hypoxanthine. Inosine + Orthophosphate <=> Hypoxanthine + alpha-D-Ribose 1-phosphate (R01863, EC 2.4.2.1). Catalysed by purine-nucleoside phosphorylase: D4A92_07495; purine-nucleoside/S-methyl-5'-thioadenosine phosphorylase / adenosine deaminase: pgeF.
6. Hypoxanthine <=> Xanthine. Hypoxanthine + NAD+ + H2O <=> Xanthine + NADH + H+ (R01768, EC 1.17.1.4). Catalysed by xanthine dehydrogenase YagR molybdenum-binding subunit: D4A92_03990; xanthine dehydrogenase YagS FAD-binding subunit: D4A92_03995; xanthine dehydrogenase small subunit: xdhA (D4A92_21005); xanthine dehydrogenase large subunit: xdhB (D4A92_21010); xanthine dehydrogenase YagT iron-sulfur-binding subunit: D4A92_04000.
7. Xanthine <=> Urate. Xanthine + NAD+ + H2O <=> Urate + NADH + H+ (R02103, EC 1.17.1.4). Catalysed by xanthine dehydrogenase YagR molybdenum-binding subunit: D4A92_03990; xanthine dehydrogenase YagS FAD-binding subunit: D4A92_03995; xanthine dehydrogenase small subunit: xdhA; xanthine dehydrogenase large subunit: xdhB; xanthine dehydrogenase YagT iron-sulfur-binding subunit: D4A92_04000.

Ornithine biosynthesis, glutamate => ornithine (module M00028, complete in this genome):
1. L-Glutamate <=> N-Acetyl-L-glutamate. Acetyl-CoA + L-Glutamate <=> CoA + N-Acetyl-L-glutamate (R00259, EC 2.3.1.1). Catalysed by glutamate N-acetyltransferase / amino-acid N-acetyltransferase: argJ (D4A92_04165).
2. N-Acetyl-L-glutamate <=> N-Acetyl-L-glutamate 5-phosphate. ATP + N-Acetyl-L-glutamate <=> ADP + N-Acetyl-L-glutamate 5-phosphate (R02649, EC 2.7.2.8). Catalysed by acetylglutamate kinase: argB (D4A92_08805).
3. N-Acetyl-L-glutamate 5-phosphate <=> N-Acetyl-L-glutamate 5-semialdehyde. N-Acetyl-L-glutamate 5-semialdehyde + Orthophosphate + NADP+ <=> N-Acetyl-L-glutamate 5-phosphate + NADPH + H+ (R03443, EC 1.2.1.38). Catalysed by N-acetyl-gamma-glutamyl-phosphate reductase: argC (D4A92_14955).
4. N-Acetyl-L-glutamate 5-semialdehyde <=> N-Acetylornithine. N-Acetylornithine + 2-Oxoglutarate <=> N-Acetyl-L-glutamate 5-semialdehyde + L-Glutamate (R02283, EC 2.6.1.11). Catalysed by acetylornithine/N-succinyldiaminopimelate aminotransferase: D4A92_09035.
5. N-Acetylornithine <=> L-Ornithine. N-Acetylornithine + L-Glutamate <=> L-Ornithine + N-Acetyl-L-glutamate (R02282, EC 2.3.1.35). Catalysed by glutamate N-acetyltransferase / amino-acid N-acetyltransferase: argJ.

Guanine ribonucleotide biosynthesis, IMP => GDP,GTP (module M00050, complete in this genome):
1. IMP <=> Xanthosine 5'-phosphate. IMP + NAD+ + H2O <=> Xanthosine 5'-phosphate + NADH + H+ (R01130, EC 1.1.1.205). Catalysed by IMP dehydrogenase: guaB (D4A92_11210).
2. Xanthosine 5'-phosphate <=> GMP. ATP + Xanthosine 5'-phosphate + Ammonia <=> AMP + Diphosphate + GMP (R01230, EC 6.3.5.2). Catalysed by GMP synthase (glutamine-hydrolysing): D4A92_04865, D4A92_08235. Alternatively: ATP + Xanthosine 5'-phosphate + L-Glutamine + H2O <=> AMP + Diphosphate + GMP + L-Glutamate (R01231, EC 6.3.5.2). Catalysed by GMP synthase (glutamine-hydrolysing): D4A92_04865, D4A92_08235.
3. GMP <=> GDP. ATP + GMP <=> ADP + GDP (R00332, EC 2.7.4.8). Catalysed by guanylate kinase: D4A92_14470.
4. GDP <=> GTP. ATP + GDP <=> ADP + GTP (R00330, EC 2.7.4.6). Catalysed by nucleoside-diphosphate kinase: D4A92_14580.

Pyrimidine ribonucleotide biosynthesis, UMP => UDP/UTP,CDP/CTP (module M00052, complete in this genome):
1. UMP <=> UDP. ATP + UMP <=> ADP + UDP (R00158, EC 2.7.4.22). Catalysed by uridylate kinase: D4A92_16865.
2. UDP <=> UTP. ATP + UDP <=> ADP + UTP (R00156, EC 2.7.4.6). Catalysed by nucleoside-diphosphate kinase: D4A92_14580.
3. UTP <=> CTP. ATP + UTP + Ammonia <=> ADP + Orthophosphate + CTP (R00571, EC 6.3.4.2). Catalysed by CTP synthase: D4A92_17075. Alternatively: ATP + UTP + L-Glutamine + H2O <=> ADP + Orthophosphate + CTP + L-Glutamate (R00573, EC 6.3.4.2). Catalysed by CTP synthase: D4A92_17075.
4. CTP <=> CDP. ATP + CDP <=> ADP + CTP (R00570, EC 2.7.4.6). Catalysed by nucleoside-diphosphate kinase: D4A92_14580.

Histidine degradation, histidine => N-formiminoglutamate => glutamate (module M00045, complete in this genome):
1. L-Histidine <=> Urocanate. L-Histidine <=> Urocanate + Ammonia (R01168, EC 4.3.1.3). Catalysed by histidine ammonia-lyase: hutH (D4A92_06830), D4A92_06840.
2. Urocanate <=> 4-Imidazolone-5-propanoate. 4-Imidazolone-5-propanoate <=> Urocanate + H2O (R02914, EC 4.2.1.49). Catalysed by urocanate hydratase: D4A92_06820.
3. 4-Imidazolone-5-propanoate <=> N-Formimino-L-glutamate. 4-Imidazolone-5-propanoate + H2O <=> N-Formimino-L-glutamate (R02288, EC 3.5.2.7). Catalysed by imidazolonepropionase: D4A92_06835.
4. N-Formimino-L-glutamate <=> N-Formyl-L-glutamate. N-Formimino-L-glutamate + H2O <=> N-Formyl-L-glutamate + Ammonia (R02286, EC 3.5.3.13). Catalysed by formimidoylglutamate deiminase: hutF (D4A92_06845).
5. N-Formyl-L-glutamate <=> L-Glutamate. N-Formyl-L-glutamate + H2O <=> Formate + L-Glutamate (R00525, EC 3.5.1.68). Catalysed by N-formylglutamate deformylase: hutG (D4A92_06825).

NAD biosynthesis, aspartate => quinolinate => NAD (module M00115, complete in this genome):
1. L-Aspartate <=> Iminoaspartate. L-Aspartate + Oxygen <=> Iminoaspartate + Hydrogen peroxide (R00481, EC 1.4.3.16). Catalysed by L-aspartate oxidase: D4A92_14200.
2. Iminoaspartate <=> Quinolinate. Quinolinate + 2 H2O + Orthophosphate <=> Iminoaspartate + Glycerone phosphate (R04292, EC 2.5.1.72). Catalysed by quinolinate synthase: nadA (D4A92_14195).
3. Quinolinate <=> Nicotinate D-ribonucleotide. Nicotinate D-ribonucleotide + Diphosphate + CO2 <=> Quinolinate + 5-Phospho-alpha-D-ribose 1-diphosphate (R03348, EC 2.4.2.19). Catalysed by nicotinate-nucleotide pyrophosphorylase (carboxylating): nadC (D4A92_14205).
4. Nicotinate D-ribonucleotide <=> Deamino-NAD+. ATP + Nicotinate D-ribonucleotide <=> Diphosphate + Deamino-NAD+ (R03005, EC 2.7.7.18). Catalysed by nicotinate-nucleotide adenylyltransferase: D4A92_05385.
5. Deamino-NAD+ <=> NAD+. ATP + Deamino-NAD+ + Ammonia <=> AMP + Diphosphate + NAD+ (R00189, EC 6.3.1.5). Catalysed by NAD+ synthase: D4A92_18560, D4A92_23640.

Coenzyme A biosynthesis, pantothenate => CoA (module M00120, complete in this genome):
1. Pantothenate <=> D-4'-Phosphopantothenate. ATP + Pantothenate <=> ADP + D-4'-Phosphopantothenate (R03018, EC 2.7.1.33). Catalysed by type I pantothenate kinase: D4A92_06180.
2. D-4'-Phosphopantothenate <=> (R)-4'-Phosphopantothenoyl-L-cysteine. CTP + D-4'-Phosphopantothenate + L-Cysteine <=> CMP + Diphosphate + (R)-4'-Phosphopantothenoyl-L-cysteine (R04231, EC 6.3.2.5). Catalysed by phosphopantothenoylcysteine decarboxylase / phosphopantothenate---cysteine ligase: coaBC (D4A92_08445).
3. (R)-4'-Phosphopantothenoyl-L-cysteine <=> Pantetheine 4'-phosphate. (R)-4'-Phosphopantothenoyl-L-cysteine <=> Pantetheine 4'-phosphate + CO2 (R03269, EC 4.1.1.36). Catalysed by phosphopantothenoylcysteine decarboxylase / phosphopantothenate---cysteine ligase: coaBC.
4. Pantetheine 4'-phosphate <=> Dephospho-CoA. ATP + Pantetheine 4'-phosphate <=> Diphosphate + Dephospho-CoA (R03035, EC 2.7.7.3). Catalysed by pantetheine-phosphate adenylyltransferase: D4A92_17405.
5. Dephospho-CoA <=> CoA. ATP + Dephospho-CoA <=> ADP + CoA (R00130, EC 2.7.1.24). Catalysed by dephospho-CoA kinase: D4A92_06015.

Galactonate degradation, De Ley-Doudoroff pathway, galactonate => glycerate-3P (module M00552, complete in this genome):
1. D-Galactonate <=> 2-Dehydro-3-deoxy-D-galactonate. D-Galactonate <=> 2-Dehydro-3-deoxy-D-galactonate + H2O (R03033, EC 4.2.1.6). Catalysed by galactonate dehydratase: D4A92_04665.
2. 2-Dehydro-3-deoxy-D-galactonate <=> 2-Dehydro-3-deoxy-6-phospho-D-galactonate. ATP + 2-Dehydro-3-deoxy-D-galactonate <=> ADP + 2-Dehydro-3-deoxy-6-phospho-D-galactonate (R03387, EC 2.7.1.58). Catalysed by 2-dehydro-3-deoxygalactonokinase: D4A92_05805.
3. 2-Dehydro-3-deoxy-6-phospho-D-galactonate <=> D-Glyceraldehyde 3-phosphate. 2-Dehydro-3-deoxy-6-phospho-D-galactonate <=> Pyruvate + D-Glyceraldehyde 3-phosphate (R01064, EC 4.1.2.21). Catalysed by 2-dehydro-3-deoxyphosphogalactonate aldolase: D4A92_05800.
4. D-Glyceraldehyde 3-phosphate <=> 3-Phospho-D-glyceroyl phosphate. Reaction R01061 (gap), as in step 6 of module M00001.
5. 3-Phospho-D-glyceroyl phosphate <=> 3-Phospho-D-glycerate. Reaction R01512 (D4A92_00780), as in step 7 of module M00001.

Molybdenum cofactor biosynthesis, GTP => molybdenum cofactor (module M00880, complete in this genome):
1. GTP <=> (8S)-3',8-Cyclo-7,8-dihydroguanosine 5'-triphosphate. GTP + S-Adenosyl-L-methionine + Reduced acceptor <=> (8S)-3',8-Cyclo-7,8-dihydroguanosine 5'-triphosphate + 5'-Deoxyadenosine + L-Methionine + Acceptor (R09394, EC 4.1.99.22). Catalysed by GTP 3',8-cyclase: moaA (D4A92_18655).
2. (8S)-3',8-Cyclo-7,8-dihydroguanosine 5'-triphosphate <=> Precursor Z. (8S)-3',8-Cyclo-7,8-dihydroguanosine 5'-triphosphate + H2O <=> Precursor Z + Diphosphate (R11372, EC 4.6.1.17). Catalysed by cyclic pyranopterin monophosphate synthase: moaC (D4A92_17090).
3. Precursor Z <=> Molybdopterin. Precursor Z + 2 Thiocarboxy-[sulfur-carrier protein] <=> Molybdopterin + 2 Sulfur-carrier protein (R09395, EC 2.8.1.12). Catalysed by molybdopterin synthase catalytic subunit: D4A92_14585.
4. Molybdopterin <=> Adenylated molybdopterin. ATP + Molybdopterin <=> Diphosphate + Adenylated molybdopterin (R09726, EC 2.7.7.75). Catalysed by molybdopterin adenylyltransferase: moaB (D4A92_11675).
5. Adenylated molybdopterin <=> Molybdoenzyme molybdenum cofactor. Adenylated molybdopterin + Molybdate <=> Molybdoenzyme molybdenum cofactor + AMP + H2O (R09735, EC 2.10.1.1). Catalysed by molybdopterin molybdotransferase: D4A92_17085.

Adenine ribonucleotide biosynthesis, IMP => ADP,ATP (module M00049, complete in this genome):
1. IMP <=> N6-(1,2-Dicarboxyethyl)-AMP. GTP + IMP + L-Aspartate <=> GDP + Orthophosphate + N6-(1,2-Dicarboxyethyl)-AMP (R01135, EC 6.3.4.4). Catalysed by adenylosuccinate synthase: D4A92_00135.
2. N6-(1,2-Dicarboxyethyl)-AMP <=> AMP. N6-(1,2-Dicarboxyethyl)-AMP <=> Fumarate + AMP (R01083, EC 4.3.2.2). Catalysed by adenylosuccinate lyase: D4A92_18205.
3. AMP <=> ADP. ATP + AMP <=> 2 ADP (R00127, EC 2.7.4.3). Catalysed by adenylate kinase: D4A92_15800, D4A92_24130.
4. ADP <=> ATP. ATP + NDP <=> ADP + Nucleoside triphosphate (R00331, EC 2.7.4.6). Catalysed by nucleoside-diphosphate kinase: D4A92_14580.

C1-unit interconversion, prokaryotes (module M00140, complete in this genome):
1. Tetrahydrofolate <=> 5,10-Methylenetetrahydrofolate. Reaction R00945 (D4A92_14815), as in step 4 of module M00975.
2. 5,10-Methylenetetrahydrofolate <=> 5,10-Methenyltetrahydrofolate. 5,10-Methylenetetrahydrofolate + NADP+ <=> 5,10-Methenyltetrahydrofolate + NADPH (R01220, EC 1.5.1.5). Catalysed by methylenetetrahydrofolate dehydrogenase (NADP+) / methenyltetrahydrofolate cyclohydrolase: folD (D4A92_10370), folD (D4A92_23785).
3. 5,10-Methenyltetrahydrofolate <=> 10-Formyltetrahydrofolate. 5,10-Methenyltetrahydrofolate + H2O <=> 10-Formyltetrahydrofolate + H+ (R01655, EC 3.5.4.9). Catalysed by methylenetetrahydrofolate dehydrogenase (NADP+) / methenyltetrahydrofolate cyclohydrolase: folD.
4. 10-Formyltetrahydrofolate <=> Tetrahydrofolate. Tetrahydrofolate + Formate + ATP <=> ADP + Orthophosphate + 10-Formyltetrahydrofolate (R00943, EC 6.3.4.3). Catalysed by formate--tetrahydrofolate ligase: D4A92_20765.

Entner-Doudoroff pathway, glucose-6P => glyceraldehyde-3P + pyruvate (module M00008, complete in this genome):
1. beta-D-Glucose 6-phosphate <=> D-Glucono-1,5-lactone 6-phosphate. Reaction R02736 (zwf), as in step 1 of module M00004.
2. D-Glucono-1,5-lactone 6-phosphate <=> 6-Phospho-D-gluconate. Reaction R02035 (pgl), as in step 2 of module M00004.
3. 6-Phospho-D-gluconate <=> 2-Dehydro-3-deoxy-6-phospho-D-gluconate. 6-Phospho-D-gluconate <=> 2-Dehydro-3-deoxy-6-phospho-D-gluconate + H2O (R02036, EC 4.2.1.12). Catalysed by phosphogluconate dehydratase: edd (D4A92_10440).
4. 2-Dehydro-3-deoxy-6-phospho-D-gluconate <=> D-Glyceraldehyde 3-phosphate + Pyruvate (R05605, EC 4.1.2.14). Catalysed by 2-dehydro-3-deoxyphosphogluconate aldolase / (4S)-4-hydroxy-2-oxoglutarate aldolase: D4A92_01390.

Glycine cleavage system (module M00621, complete in this genome):
1. Glycine + Lipoylprotein <=> [Protein]-S8-aminomethyldihydrolipoyllysine + CO2 (R03425, EC 1.4.4.2). Catalysed by glycine cleavage system P protein (glycine dehydrogenase): gcvP (D4A92_16460).
2. [Protein]-S8-aminomethyldihydrolipoyllysine + Tetrahydrofolate <=> Dihydrolipoylprotein + 5,10-Methylenetetrahydrofolate + Ammonia (R04125, EC 2.1.2.10). Catalysed by glycine cleavage system T protein (aminomethyltransferase): gcvT (D4A92_16470).
3. Dihydrolipoylprotein <=> Lipoylprotein. Dihydrolipoylprotein + NAD+ <=> Lipoylprotein + NADH + H+ (R03815, EC 1.8.1.4). Catalysed by dihydrolipoyl dehydrogenase: lpdA, D4A92_04735.
4. From the substrate of step 2: Glycine + Tetrahydrofolate <=> Ammonia + 5,10-Methylenetetrahydrofolate. Glycine + Tetrahydrofolate + NAD+ <=> 5,10-Methylenetetrahydrofolate + Ammonia + CO2 + NADH + H+ (R01221, EC 1.4.1.27). Catalysed by glycine cleavage system P protein (glycine dehydrogenase): gcvP; dihydrolipoyl dehydrogenase: lpdA, D4A92_04735; glycine cleavage system T protein (aminomethyltransferase): gcvT; glycine cleavage system H protein: gcvH (D4A92_16465).

Leucine biosynthesis, 2-oxoisovalerate => 2-oxoisocaproate (module M00432, complete in this genome):
1. 3-Methyl-2-oxobutanoic acid + Acetyl-CoA <=> alpha-Isopropylmalate. alpha-Isopropylmalate + CoA <=> Acetyl-CoA + 3-Methyl-2-oxobutanoic acid + H2O (R01213, EC 2.3.3.13). Catalysed by 2-isopropylmalate synthase: D4A92_14300, leuA (D4A92_20565).
2. alpha-Isopropylmalate => (2R,3S)-3-Isopropylmalate. alpha-Isopropylmalate <=> 2-Isopropylmaleate + H2O (R03968, EC 4.2.1.33). Catalysed by 3-isopropylmalate/(R)-2-methylmalate dehydratase large subunit: leuC (D4A92_05660); 3-isopropylmalate/(R)-2-methylmalate dehydratase small subunit: leuD (D4A92_05520). Then: (2R,3S)-3-Isopropylmalate <=> 2-Isopropylmaleate + H2O (R04001, EC 4.2.1.33). Catalysed by 3-isopropylmalate/(R)-2-methylmalate dehydratase large subunit: leuC; 3-isopropylmalate/(R)-2-methylmalate dehydratase small subunit: leuD.
3. (2R,3S)-3-Isopropylmalate <=> 4-Methyl-2-oxopentanoate. (2R,3S)-3-Isopropylmalate + NAD+ <=> (2S)-2-Isopropyl-3-oxosuccinate + NADH + H+ (R04426, EC 1.1.1.85). Catalysed by 3-isopropylmalate dehydrogenase: leuB (D4A92_05510). Then: 4-Methyl-2-oxopentanoate + CO2 <=> (2S)-2-Isopropyl-3-oxosuccinate (R01652). Non-enzymatic.

Fatty acid biosynthesis, initiation (module M00082, complete in this genome):
1. Acetyl-CoA <=> Malonyl-CoA. ATP + Acetyl-CoA + HCO3- <=> ADP + Orthophosphate + Malonyl-CoA (R00742, EC 6.4.1.2). Catalysed by acetyl-CoA carboxylase, biotin carboxylase subunit: accC (D4A92_15500); acetyl-CoA carboxylase carboxyl transferase subunit alpha: D4A92_04460; acetyl-CoA carboxylase carboxyl transferase subunit beta: D4A92_06095; acetyl-CoA carboxylase biotin carboxyl carrier protein: D4A92_15505; acetyl-CoA/propionyl-CoA/long-chain acyl-CoA carboxylase, biotin carboxylase, biotin carboxyl carrier protein: D4A92_09965.
2. Malonyl-CoA <=> Malonyl-[acyl-carrier protein]. Malonyl-CoA + Acyl-carrier protein <=> CoA + Malonyl-[acyl-carrier protein] (R01626, EC 2.3.1.39). Catalysed by [acyl-carrier-protein] S-malonyltransferase: fabD (D4A92_14440).
3. From the substrate of step 1: Acetyl-CoA <=> Acetyl-[acyl-carrier protein]. Reaction R01624.
4. Acetyl-[acyl-carrier protein] + Malonyl-[acyl-carrier protein] <=> Acetoacetyl-[acp]. Reaction R04355 (D4A92_07095, fabF, D4A92_18055, D4A92_18060), as in step 1 of module M00083.
Alternative to steps 3-4: Acetyl-CoA + Malonyl-[acyl-carrier protein] <=> Acetoacetyl-[acp]. Acetyl-CoA + Malonyl-[acyl-carrier protein] <=> Acetoacetyl-[acp] + CoA + CO2 (R10707, EC 2.3.1.180). Catalysed by 3-oxoacyl-[acyl-carrier-protein] synthase III: D4A92_14875.

Lipoic acid biosynthesis, plants and bacteria, octanoyl-ACP => dihydrolipoyl-E2/H (module M00881, complete in this genome):
1. Octanoyl-[acp] <=> [Lipoyl-carrier protein E2]-N6-octanoyl-L-lysine. Octanoyl-[acp] + Lipoyl-carrier protein E2 <=> [Lipoyl-carrier protein E2]-N6-octanoyl-L-lysine + Acyl-carrier protein (R12427, EC 2.3.1.181). Catalysed by lipoyl(octanoyl) transferase: lipB (D4A92_17875).
2. [Lipoyl-carrier protein E2]-N6-octanoyl-L-lysine <=> Enzyme N6-(dihydrolipoyl)lysine. [Lipoyl-carrier protein E2]-N6-octanoyl-L-lysine + [Fe-S] cluster scaffold protein carrying a [4Fe-4S]2+ cluster + 2 S-Adenosyl-L-methionine + 2 Reduced [2Fe-2S] ferredoxin + 8 H+ <=> Enzyme N6-(dihydrolipoyl)lysine + [Fe-S] cluster scaffold protein + 2 Hydrogen sulfide + 4 Fe2+ + 2 L-Methionine + 2 5'-Deoxyadenosine + 2 Oxidized [2Fe-2S] ferredoxin (R12423, EC 2.8.1.8). Catalysed by lipoyl synthase: lipA (D4A92_17185).
3. From the substrate of step 1: Octanoyl-[acp] <=> [Glycine cleavage system H]-N6-octanoyl-L-lysine. Octanoyl-[acp] + Glycine cleavage system H <=> [Glycine cleavage system H]-N6-octanoyl-L-lysine + Acyl-carrier protein (R12428, EC 2.3.1.181). Catalysed by lipoyl(octanoyl) transferase: lipB.
